One subsystem of Dialister_succinatiphilus (ChildrenGutMicrobialGEMs), a genome-scale metabolic model of Dialister succinatiphilus: 3 reactions.

- D-fructose-1,6-bisphosphate ⇌ Glyceraldehyde3-phosphate + Glycerone-phosphate in the cyrosol. D-Fructose-1,6-bisphosphate D-glyceraldehyde-3-phosphate-lyase (EC 4.1.2.13), no gene assigned.
- ATP + D-fructose-6-phosphate ⇌ ADP + D-fructose-1,6-bisphosphate in the cyrosol. ATP:D-fructose-6-phosphate 1-phosphotransferase (EC 2.7.1.11), no gene assigned.
- H2O + D-fructose-1,6-bisphosphate → H+ + Phosphate + D-fructose-6-phosphate in the cyrosol. D-Fructose-1,6-bisphosphate 1-phosphohydrolase (EC 3.1.3.11), no gene assigned.

Subsystem: Methane metabolism